No description (dengxiao01/model_contorl): Methionine Metabolism
Organism: Xanthomonas campestris pv. campestris str. ATCC 33913
3 reactions and 4 genes.
The model file names no subsystems; reactions are grouped by the subsystem or pathway that their identifiers have in BiGG, VMH, KEGG or MetaCyc, so a group may be only a fragment of its pathway.

1. mnxr188241, EC 2.3.1.46
   succinyl-CoA + L-homoserine ⇌ CoA + O-succinyl-L-homoserine  (generic compartment 1)
   Genes: metXS;XCC2857 or XCC2228

2. mnxr188373, EC 2.5.1.6
   (S)-S-adenosyl-L-methionine + diphosphate + phosphate ⇌ ATP + L-methionine + H2O  (generic compartment 1)
   Genes: metK;XCC0761

3. mnxr190611, EC 3.3.1.1
   S-adenosyl-L-homocysteine + H2O ⇌ adenosine + L-homocysteine  (generic compartment 1)
   Genes: ahcY;sahH;XCC0752

Genes: metXS;XCC2857, XCC2228, metK;XCC0761, ahcY;sahH;XCC0752